P1_B11 (Mvgnu/glyclact): Coenzymes and prosthetic groups
Organism: an organism or community that the file does not name
6 reactions and 7 genes.
The model file names no subsystems; reactions are grouped by the subsystem or pathway that their identifiers have in BiGG, VMH, KEGG or MetaCyc, so a group may be only a fragment of its pathway.

- 5-amino-1-(5-phospho-D-ribosyl)imidazole + H2O -> 4-Amino-5-hydroxymethyl-2-methylpyrimidine + Glycolaldehyde + 0.5 O2 + Phosphate in the cytosol. 4 amino 5 hydroxymethyl 2 methylpyrimidine synthetase, encoded by MHIAMECG_01380.
- Dethiobiotin + 2 Sulfur -> Biotin + Hydrogen sulfide in the cytosol. Biotin synthase (EC 2.8.1.6), encoded by MHIAMECG_03593.
- Fe2+ + Protoporphyrin -> 2 H+ + Protoheme in the cytosol. Heme B synthesis reaction (EC 4.99.1.1), encoded by MHIAMECG_01520.
- 2 S-Adenosyl-L-methionine + Uroporphyrinogen III -> 2 S-Adenosyl-L-homocysteine + 2 H+ + Dihydrosirohydrochlorin in the cytosol. Uroporphyrinogen methyltransferase (EC 2.1.1.107), encoded by MHIAMECG_02672 or MHIAMECG_03301.
- NAD+ + Dihydrosirohydrochlorin -> H+ + NADH + Sirohydrochlorin in the cytosol. Sirohydrochlorin dehydrogenase  NAD (EC 1.3.1.76), encoded by MHIAMECG_02670.
- Fe2+ + Sirohydrochlorin -> 2 H+ + Siroheme in the cytosol. Sirohydrochlorin ferrochetalase (EC 4.99.1.4), encoded by MHIAMECG_02671.